43997.0 (lanl/friendlyNets): Methane metabolism
Organism: Catonella morbi
5 reactions and 5 genes.
The model file names no subsystems; reactions are grouped by the subsystem or pathway that their identifiers have in BiGG, VMH, KEGG or MetaCyc, so a group may be only a fragment of its pathway.

- D-arabino-6-Phospho-hex-3-ulose <-> D-fructose-6-phosphate in the cytosol. D-arabino-hex-3-ulose-6-phosphate isomerase (EC 5.3.1.27), encoded by ESL03603.1 or ESL02360.1.
- D-fructose-6-phosphate + ATP -> D-fructose-1,6-bisphosphate + ADP + H+ in the cytosol. ATP:D-fructose-6-phosphate 1-phosphotransferase (EC 2.7.1.11), encoded by ESL03431.1.
- D-fructose-1,6-bisphosphate <-> Glycerone-phosphate + Glyceraldehyde3-phosphate in the cytosol. D-fructose-1,6-bisphosphate D-glyceraldehyde-3-phosphate-lyase (glycerone-phosphate-forming) (EC 4.1.2.13), encoded by ESL04332.1 or ESL01563.1.
- Methanol + NAD -> NADH + Formaldehyde + H+ in the cytosol. methanol:NAD+ oxidoreductase (EC 1.1.1.244), no gene assigned.
- Formaldehyde + GSH <-> S-(Hydroxymethyl)glutathione in the cytosol. S-(hydroxymethyl)glutathione synthase (EC 4.4.1.22), no gene assigned.

Genes: ESL03431.1, ESL04332.1, ESL01563.1, ESL03603.1, ESL02360.1